Parabacteroides_johnsonii (ChildrenGutMicrobialGEMs): Nicotinate and nicotinamide metabolism
Organism: Parabacteroides johnsonii
10 reactions.

reaction | equation | compartment | EC | gene rule | PMID
rxn00338: L-aspartate oxidase | L-Aspartate + O2 -> H+ + Iminoaspartate + H2O2 | cyrosol | 1.4.3.16 | - | -
rxn02988: quinolinate synthase | Glycerone-phosphate + Iminoaspartate -> H+ + 2 H2O + Phosphate + Quinolinate | cyrosol | 2.5.1.72 | - | -
rxn02402: Nicotinate-nucleotide:pyrophosphate phosphoribosyltransferase | 2 H+ + Quinolinate + PRPP -> PPi + CO2 + Nicotinate ribonucleotide | cyrosol | 2.4.2.19 | - | -
rxn02155: ATP:nicotinamide-nucleotide adenylyltransferase | ATP + Nicotinate ribonucleotide <-> PPi + Deamido-NAD | cyrosol | 2.7.7.1 | - | -
rxn00138: Deamino-NAD+:ammonia ligase (AMP-forming) | ATP + NH3 + Deamido-NAD -> PPi + NAD + AMP | cyrosol | 6.3.1.5 | - | -
rxn00190: Deamido-NAD+:L-glutamine amido-ligase (AMP-forming) | ATP + H2O + L-Glutamine + Deamido-NAD -> PPi + NAD + L-Glutamate + AMP | cyrosol | 6.3.5.1 | - | -
rxn01647: Nicotinate D-ribonucleoside:orthophosphate ribosyltransferase | Phosphate + Nicotinate D-ribonucleoside <-> Niacin + Ribose 1-phosphate | cyrosol | 2.4.2.1 | - | -
rxn01646: N-Ribosylnicotinamide:orthophosphate ribosyltransferase | Phosphate + N-Ribosylnicotinamide <-> Ribose 1-phosphate + Nicotinamide | cyrosol | 2.4.2.1 | - | -
rxn00077: ATP:NAD+ 2'-phosphotransferase | ATP + NAD <-> ADP + NADP | cyrosol | 2.7.1.23 | - | -
rxn02401 | ATP + Nicotinate D-ribonucleoside -> ADP + Nicotinate ribonucleotide | cyrosol | 2.7.1.- | unknown gene | -